One subsystem of ecMouseGEM_batch (ecModels, model), a genome-scale metabolic model of an organism that the file does not name: 3 reactions and 1 gene.

- 2 ATP [mitochondria] + CO2 [mitochondria] + H2O [mitochondria] + NH4+ [mitochondria] + 4.8478e-05 prot_Q8C196 [cytosol] -> 2 ADP [mitochondria] + carbamoyl-phosphate [mitochondria] + 3 H+ [mitochondria] + Pi [mitochondria]. Carbon-Dioxide:Ammonia Ligase (ADP-Forming, Carbamate-Phosphorylating) (No1), encoded by Cps1.
- 4-aminobutanal -> 1-pyrroline + H2O in the cytosol. RE0691C, no gene assigned.
- 1-pyrroline + H2O -> 4-aminobutanal in the cytosol. RE0691C (reversible), no gene assigned.

Subsystem: Urea cycle